One subsystem of KBase model GCF_000217795.1, a genome-scale metabolic model of Thermodesulfatator indicus DSM 15286: 3 reactions and 3 genes.
The model file names no subsystems; reactions are grouped by the subsystem or pathway that their identifiers have in BiGG, VMH, KEGG or MetaCyc, so a group may be only a fragment of its pathway.

reaction | equation | compartment | EC | gene rule | PMID
6-Carboxyhexanoyl-CoA:L-alanine C-carboxyhexanoyltransferase (decarboxylating) | L-Alanine + H+ + Pimeloyl-CoA => CoA + CO2 + 8-Amino-7-oxononanoate | cytosol | 2.3.1.47 | THEIN_RS00140 | -
S-Adenosyl-L-methionine:8-amino-7-oxononanoate aminotransferase | S-Adenosyl-L-methionine + 8-Amino-7-oxononanoate <=> 7-8-Diaminononanoate + S-Adenosyl-4-methylthio-2-oxobutanoate | cytosol | 2.6.1.62 | THEIN_RS00145 | -
7,8-Diaminononanoate:carbon-dioxide cyclo-ligase | ATP + CO2 + 7-8-Diaminononanoate => ADP + Phosphate + 3 H+ + Dethiobiotin | cytosol | 6.3.3.3 | THEIN_RS10725 | -

Genes: THEIN_RS00145, THEIN_RS10725, THEIN_RS00140

Subsystem: Biotin metabolism